Pathway: Pentose and glucuronate interconversions - Klebsiella oxytoca CAV1374
KEGG pathway koc00040
Organism: Klebsiella oxytoca CAV1374 (Prokaryotes > Bacteria > Enterobacteria > Klebsiella)
The steps and any description are KEGG's general ones. This genome's genes are matched to them by orthology.
Class: Metabolism > Carbohydrate metabolism

[Glucuronate degradation, glucuronate => pyruvate + glyceraldehyde-3P (module M00061, complete in this genome)]
(1) D-Glucuronate <=> D-Fructuronate (R01482, EC 5.3.1.12). Catalysed by glucuronate isomerase: AB185_10425.
(2) D-Fructuronate <=> D-Mannonate. D-Mannonate + NAD+ <=> D-Fructuronate + NADH + H+ (R02454, EC 1.1.1.57). Catalysed by fructuronate reductase: AB185_30550, AB185_20340.
(3) D-Mannonate <=> 2-Dehydro-3-deoxy-D-gluconate. D-Mannonate <=> 2-Dehydro-3-deoxy-D-gluconate + H2O (R05606, EC 4.2.1.8). Catalysed by mannonate dehydratase: AB185_30545; mannonate dehydratase: AB185_13105, AB185_20325.
(4) 2-Dehydro-3-deoxy-D-gluconate <=> 2-Dehydro-3-deoxy-6-phospho-D-gluconate. ATP + 2-Dehydro-3-deoxy-D-gluconate <=> ADP + 2-Dehydro-3-deoxy-6-phospho-D-gluconate (R01541, EC 2.7.1.45). Catalysed by 2-dehydro-3-deoxygluconokinase: AB185_08320, AB185_08515.
(5) 2-Dehydro-3-deoxy-6-phospho-D-gluconate <=> Pyruvate + D-Glyceraldehyde 3-phosphate. 2-Dehydro-3-deoxy-6-phospho-D-gluconate <=> D-Glyceraldehyde 3-phosphate + Pyruvate (R05605, EC 4.1.2.14). Catalysed by 2-dehydro-3-deoxyphosphogluconate aldolase / (4S)-4-hydroxy-2-oxoglutarate aldolase: AB185_17995; 2-dehydro-3-deoxy-phosphogluconate aldolase: AB185_11680.

[Galacturonate degradation, bacteria, galacturonate => pyruvate + glyceraldehyde-3P (module M00631, complete in this genome)]
(1) D-Galacturonate <=> D-Tagaturonate (R01983, EC 5.3.1.12). Catalysed by glucuronate isomerase: AB185_10425.
(2) D-Tagaturonate => D-Altronate. D-Altronate + NAD+ <=> D-Tagaturonate + NADH + H+ (R02555, EC 1.1.1.58). Catalysed by tagaturonate reductase: AB185_32335, AB185_20610.
(3) D-Altronate => 2-Dehydro-3-deoxy-D-gluconate. D-Altronate <=> 2-Dehydro-3-deoxy-D-gluconate + H2O (R01540, EC 4.2.1.7). Catalysed by altronate hydrolase: AB185_10430, AB185_08935.
(4) 2-Dehydro-3-deoxy-D-gluconate <=> 2-Dehydro-3-deoxy-6-phospho-D-gluconate. Reaction R01541 (AB185_08320, AB185_08515), as in step 4 of module M00061.
(5) 2-Dehydro-3-deoxy-6-phospho-D-gluconate <=> Pyruvate + D-Glyceraldehyde 3-phosphate. Reaction R05605 (AB185_17995, AB185_11680), as in step 5 of module M00061.

[Further reactions]
  UDP-glucose <=> UDP-glucuronate. UDP-glucose + H2O + 2 NAD+ <=> UDP-glucuronate + 2 NADH + 2 H+ (R00286, EC 1.1.1.22). Catalysed by UDPglucose 6-dehydrogenase: AB185_16845.
  Xylitol <=> D-Xylulose. Xylitol + NAD+ <=> D-Xylulose + NADH + H+ (R01896, EC 1.1.1.14). Catalysed by L-iditol 2-dehydrogenase: AB185_24180.
  D-Xylulose <=> D-Xylulose 5-phosphate. ATP + D-Xylulose <=> ADP + D-Xylulose 5-phosphate (R01639, EC 2.7.1.17). Catalysed by xylulokinase: AB185_08250, AB185_16510.
  Pectin => Pectate. Pectin + n H2O <=> n Methanol + Pectate (R02362, EC 3.1.1.11). Catalysed by pectinesterase: AB185_21960, AB185_27265.
  D-Glucose 1-phosphate => UDP-glucose. UTP + D-Glucose 1-phosphate <=> Diphosphate + UDP-glucose (R00289, EC 2.7.7.9). Catalysed by UTP--glucose-1-phosphate uridylyltransferase: AB185_18830, AB185_16730.
  L-Gulonate <=> D-Fructuronate. L-Gulonate + NAD+ <=> D-Fructuronate + NADH + H+ (R10848, EC 1.1.1.380). Catalysed by L-gulonate 5-dehydrogenase: AB185_20330.
  3-Dehydro-L-gulonate <=> (4R,5S)-4,5,6-Trihydroxy-2,3-dioxohexanoate. 3-Dehydro-L-gulonate + NAD+ <=> (4R,5S)-4,5,6-Trihydroxy-2,3-dioxohexanoate + NADH + H+ (R02637, EC 1.1.1.130). Catalysed by 3-dehydro-L-gulonate 2-dehydrogenase: AB185_08195.
  3-Dehydro-L-gulonate <=> (4R,5S)-4,5,6-Trihydroxy-2,3-dioxohexanoate. 3-Dehydro-L-gulonate + NADP+ <=> (4R,5S)-4,5,6-Trihydroxy-2,3-dioxohexanoate + NADPH + H+ (R02639, EC 1.1.1.130). Catalysed by 3-dehydro-L-gulonate 2-dehydrogenase: AB185_08195.
  3-Dehydro-L-gulonate => 3-Dehydro-L-gulonate 6-phosphate. 3-Dehydro-L-gulonate + ATP <=> 3-Dehydro-L-gulonate 6-phosphate + ADP (R07127, EC 2.7.1.53). Catalysed by L-xylulokinase: AB185_08175, AB185_20930.
  3-Dehydro-L-gulonate 6-phosphate => L-Xylulose 5-phosphate. 3-Dehydro-L-gulonate 6-phosphate + H+ <=> L-Xylulose 5-phosphate + CO2 (R07125, EC 4.1.1.85). Catalysed by 3-dehydro-L-gulonate-6-phosphate decarboxylase: ulaD (AB185_33630), sgbH (AB185_08170).
  L-Xylulose <=> L-Xylulose 5-phosphate. ATP + L-Xylulose <=> ADP + L-Xylulose 5-phosphate (R01901, EC 2.7.1.53). Catalysed by L-xylulokinase: AB185_08175, AB185_20930.
  L-Xylulose <=> L-Xylulose 1-phosphate. ATP + L-Xylulose <=> ADP + L-Xylulose 1-phosphate (R01902, EC 2.7.1.5). Catalysed by rhamnulokinase: AB185_06595.
  L-Xylulose 1-phosphate <=> Glycerone phosphate + Glycolaldehyde (R01785, EC 4.1.2.19). Catalysed by rhamnulose-1-phosphate aldolase: AB185_06605.
  2-Dehydro-3-deoxy-D-xylonate <=> Pyruvate. 2-Dehydro-3-deoxy-D-xylonate <=> Pyruvate + Glycolaldehyde (R01782, EC 4.1.2.28). Catalysed by 2-dehydro-3-deoxy-D-pentonate aldolase: AB185_08945.
  D-Xylose <=> D-Xylulose (R01432, EC 5.3.1.5). Catalysed by xylose isomerase: AB185_08245.
  D-Xylulose <=> D-Lyxose (R01898, EC 5.3.1.15). Catalysed by D-lyxose ketol-isomerase: AB185_07765.
  Pectate => 4-(4-Deoxy-alpha-D-gluc-4-enuronosyl)-D-galacturonate. Pectate <=> 4-(4-Deoxy-alpha-D-gluc-4-enuronosyl)-D-galacturonate + Pectate (R02361, EC 4.2.2.2, 4.2.2.9). Catalysed by pectate lyase: AB185_25300; pectate disaccharide-lyase: AB185_07140.
  4-(4-Deoxy-alpha-D-gluc-4-enuronosyl)-D-galacturonate => 5-Dehydro-4-deoxy-D-glucuronate. 4-(4-Deoxy-alpha-D-gluc-4-enuronosyl)-D-galacturonate <=> 2 5-Dehydro-4-deoxy-D-glucuronate (R04382, EC 4.2.2.6). Catalysed by oligogalacturonide lyase: AB185_12160, AB185_12200.
  Digalacturonate => 4-Deoxy-L-threo-hex-4-enopyranuronate. Digalacturonate <=> 4-Deoxy-L-threo-hex-4-enopyranuronate + D-Galacturonate (R13198, EC 4.2.2.6). Catalysed by oligogalacturonide lyase: AB185_12160, AB185_12200.
  4-Deoxy-L-threo-hex-4-enopyranuronate <=> 5-Dehydro-4-deoxy-D-glucuronate (R13196, EC 4.2.99.25). Catalysed by unsaturated pyranuronate lyase: AB185_12225.
  2-Dehydro-3-deoxy-D-gluconate <=> (4S)-4,6-Dihydroxy-2,5-dioxohexanoate. 2-Dehydro-3-deoxy-D-gluconate + NAD+ <=> (4S)-4,6-Dihydroxy-2,5-dioxohexanoate + NADH + H+ (R01542, EC 1.1.1.127). Catalysed by 2-dehydro-3-deoxy-D-gluconate 5-dehydrogenase: AB185_23955, AB185_12165.
  D-Ribulose 5-phosphate <=> D-Xylulose 5-phosphate (R01529, EC 5.1.3.1). Catalysed by ribulose-phosphate 3-epimerase: AB185_09175.
  D-Arabinose <=> D-Ribulose (R01577, EC 5.3.1.3). Catalysed by L-fucose/D-arabinose isomerase: fucI (AB185_12685).
  D-Ribulose <=> D-Ribulose 5-phosphate. ATP + D-Ribulose <=> ADP + D-Ribulose 5-phosphate (R01526, EC 2.7.1.16, 2.7.1.47). Catalysed by L-ribulokinase: AB185_31680; D-ribulokinase: AB185_16485.
  D-Ribulose => D-Ribulose 1-phosphate. ATP + D-Ribulose <=> ADP + D-Ribulose 1-phosphate (R12695, EC 2.7.1.51). Catalysed by L-fuculokinase: AB185_12680.
  D-Ribulose 1-phosphate <=> Glycerone phosphate + Glycolaldehyde (R12696, EC 4.1.2.17). Catalysed by L-fuculose-phosphate aldolase: AB185_12695.
  L-Arabinose <=> L-Ribulose (R01761, EC 5.3.1.4). Catalysed by L-arabinose isomerase: AB185_31685.
  L-Ribulose <=> L-Ribulose 5-phosphate. ATP + L-Ribulose <=> ADP + L-Ribulose 5-phosphate (R02439, EC 2.7.1.16). Catalysed by L-ribulokinase: AB185_31680.
  L-Ribulose 5-phosphate <=> L-Xylulose 5-phosphate (R03244, EC 5.1.3.22). Catalysed by L-ribulose-5-phosphate 3-epimerase: AB185_33625, AB185_08165, AB185_27675.
  L-Ribulose 5-phosphate <=> D-Xylulose 5-phosphate (R05850, EC 5.1.3.4). Catalysed by L-ribulose-5-phosphate 4-epimerase: araD (AB185_33620), araD (AB185_27670), araD (AB185_08160), araD (AB185_31690).
  Ribitol <=> D-Ribulose. Ribitol + NAD+ <=> D-Ribulose + NADH + H+ (R01895, EC 1.1.1.56). Catalysed by ribitol 2-dehydrogenase: AB185_16490.
  D-Arabitol <=> D-Xylulose. D-Arabitol + NAD+ <=> D-Xylulose + NADH + H+ (R05604, EC 1.1.1.11). Catalysed by D-arabinitol 4-dehydrogenase: AB185_16505.

[Modules complete in this genome]
  Glucuronate degradation, glucuronate => pyruvate + glyceraldehyde-3P (M00061)
  Galacturonate degradation, bacteria, galacturonate => pyruvate + glyceraldehyde-3P (M00631)
